A KEGG organism pathway
Organism: Streptococcus suis BM407 (serotype 2) (Prokaryotes > Bacteria > Bacilli > Streptococcus)
Genes are placed on KEGG's reference pathway by orthology. The organism may not use every step.
Only part of this genome's gene assignments is listed here.

[Genes]
rpoD (SSUBM407_1331): RNA polymerase primary sigma factor [K03086]

This pathway is Flagellar assembly - Streptococcus suis BM407 (serotype 2).
KEGG pathway ssb02040
Class: Cellular Processes > Cell motility
